Biosynthesis of nucleotide sugars - Mycoplasmoides gallisepticum R(low)
KEGG pathway mga01250
Organism: Mycoplasmoides gallisepticum R(low) (Prokaryotes > Bacteria > Mycoplasmatota > Mycoplasmoides)
Derived from the reference map by orthology, which does not show that the pathway is active here.
Class: Pathway map

## GDP-Man biosynthesis, Fru-6P => GDP-Man (module M01000, partly present)
(1) D-Fructose 6-phosphate <=> D-Mannose 6-phosphate. D-Mannose 6-phosphate <=> D-Fructose 6-phosphate (R00772, EC 5.3.1.8). Catalysed by mannose-6-phosphate isomerase: manA (MGA_0514).
(2) D-Mannose 6-phosphate <=> D-Mannose 1-phosphate (R01818, EC 5.4.2.8). Catalysed by phosphomannomutase: cpsG_manB (MGA_0358).
(3) D-Mannose 1-phosphate => GDP-mannose. Reaction R00885. No gene is listed for this step.

## Further reactions
alpha-D-Glucose 6-phosphate <=> D-Fructose 6-phosphate (R13199, EC 5.3.1.9). Catalysed by glucose-6-phosphate isomerase: pgi (MGA_0457).
